One subsystem of filtered-Reactions.tbl (DriesClose/Validation-PaRMMoSaHN), a genome-scale metabolic model of an organism or community that the file does not name: 11 reactions and 3 genes.

- ATP + Adenosine -> H+ + ADP + AMP in the cytosol. ATP:adenosine 5'-phosphotransferase (EC 2.7.1.74), no gene assigned. KEGG R00185; MetaNetX MNXR95456.
- ATP + Thymidine -> H+ + ADP + dTMP in the cytosol. ATP:thymidine 5'-phosphotransferase (EC 2.7.1.145, 2.7.1.21, 2.7.1.75), encoded by EABAIN_03040. KEGG R01567; MetaNetX MNXR104885.
- 5-10-Methylenetetrahydrofolate + dUMP + FMNH2 <-> H+ + FMN + Tetrahydrofolate + dTMP in the cytosol. TMDSf (EC 2.1.1.45), encoded by EABAIN_07955.
- ATP + Deoxycytidine -> H+ + ADP + dCMP in the cytosol. ATP:deoxycitidine 5'-phosphotransferase (EC 2.7.1.74), no gene assigned. KEGG R01666; MetaNetX MNXR95433.
- H2O + H+ + Cytidine -> NH3 + Uridine in the cytosol. Cytidine aminohydrolase (EC 3.5.4.5, 3.5.4.14), encoded by EABAIN_07420. KEGG R01878; MetaNetX MNXR97039.
- Deoxycytidine + NTP -> H+ + dCMP + NDP in the cytosol. NTP:deoxycitidine 5'-phosphotransferase (EC 2.7.1.74), no gene assigned. KEGG R02321; MetaNetX MNXR107442.
- H2O + H+ + Deoxycytidine -> NH3 + Deoxyuridine in the cytosol. Deoxycytidine aminohydrolase (EC 3.5.4.5, 3.5.4.14), encoded by EABAIN_07420. KEGG R02485; MetaNetX MNXR97207.
- ATP + Deoxyuridine -> H+ + ADP + dUMP in the cytosol. ATP:deoxyuridine 5'-phosphotransferase (EC 2.7.1.145, 2.7.1.21, 2.7.1.75), encoded by EABAIN_03040. KEGG R02099; MetaNetX MNXR97817.
- 5-10-Methylenetetrahydrofolate + dUMP -> Dihydrofolate + dTMP in the cytosol. 5,10-Methylenetetrahydrofolate:dUMP C-methyltransferase (EC 2.1.1.45), encoded by EABAIN_07955. KEGG R02101; MetaNetX MNXR104889.
- H2O + H+ + 5'-Deoxy-5-fluorocytidine -> NH3 + Doxifluridine in the cytosol. 5'-deoxy-5-fluorocytidine aminohydrolase (EC 3.5.4.5, 3.5.4.14), encoded by EABAIN_07420. KEGG R08221; MetaNetX MNXR111785.
- ATP + Floxuridine -> ADP + 5-Fluorodeoxyuridine monophosphate in the cytosol. ATP:5-fluorodeoxyuridine 5'-phosphotransferase (EC 2.7.1.145, 2.7.1.21, 2.7.1.75), encoded by EABAIN_03040. KEGG R08233; MetaNetX MNXR111793.

Subsystem: pyrimidine deoxyribonucleosides salvage